Terpenoid backbone biosynthesis - Aliarcobacter butzleri ED-1
KEGG pathway abt00900
Organism: Aliarcobacter butzleri ED-1 (Prokaryotes > Bacteria > Campylobacterota > Aliarcobacter)
The steps and any description are KEGG's general ones. This genome's genes are matched to them by orthology.
Class: Metabolism > Metabolism of terpenoids and polyketides

C5 isoprenoid biosynthesis, non-mevalonate pathway (module M00096, partly present)
1) D-Glyceraldehyde 3-phosphate + Pyruvate <=> 1-Deoxy-D-xylulose 5-phosphate. Pyruvate + D-Glyceraldehyde 3-phosphate <=> 1-Deoxy-D-xylulose 5-phosphate + CO2 (R05636, EC 2.2.1.7). Catalysed by 1-deoxy-D-xylulose-5-phosphate synthase: ABED_1934.
2) 1-Deoxy-D-xylulose 5-phosphate => 2-C-Methyl-D-erythritol 4-phosphate. 2-C-Methyl-D-erythritol 4-phosphate + NADP+ <=> 1-Deoxy-D-xylulose 5-phosphate + NADPH + H+ (R05688, EC 1.1.1.267). Catalysed by 1-deoxy-D-xylulose-5-phosphate reductoisomerase: ABED_0152.
3) 2-C-Methyl-D-erythritol 4-phosphate => 4-(Cytidine 5'-diphospho)-2-C-methyl-D-erythritol. 2-C-Methyl-D-erythritol 4-phosphate + CTP <=> 4-(Cytidine 5'-diphospho)-2-C-methyl-D-erythritol + Diphosphate (R05633, EC 2.7.7.60). Catalysed by 2-C-methyl-D-erythritol 4-phosphate cytidylyltransferase / 2-C-methyl-D-erythritol 2,4-cyclodiphosphate synthase: ABED_0118.
4) 4-(Cytidine 5'-diphospho)-2-C-methyl-D-erythritol => 2-Phospho-4-(cytidine 5'-diphospho)-2-C-methyl-D-erythritol. 4-(Cytidine 5'-diphospho)-2-C-methyl-D-erythritol + ATP <=> 2-Phospho-4-(cytidine 5'-diphospho)-2-C-methyl-D-erythritol + ADP (R05634, EC 2.7.1.148). Catalysed by 4-diphosphocytidyl-2-C-methyl-D-erythritol kinase: ABED_1889.
5) 2-Phospho-4-(cytidine 5'-diphospho)-2-C-methyl-D-erythritol => 2-C-Methyl-D-erythritol 2,4-cyclodiphosphate. 2-Phospho-4-(cytidine 5'-diphospho)-2-C-methyl-D-erythritol <=> 2-C-Methyl-D-erythritol 2,4-cyclodiphosphate + CMP (R05637, EC 4.6.1.12). Catalysed by 2-C-methyl-D-erythritol 4-phosphate cytidylyltransferase / 2-C-methyl-D-erythritol 2,4-cyclodiphosphate synthase: ABED_0118.
6) 2-C-Methyl-D-erythritol 2,4-cyclodiphosphate => 1-Hydroxy-2-methyl-2-butenyl 4-diphosphate. 2-C-Methyl-D-erythritol 2,4-cyclodiphosphate + 2 Reduced ferredoxin <=> 1-Hydroxy-2-methyl-2-butenyl 4-diphosphate + H2O + 2 Oxidized ferredoxin (R08689, EC 1.17.7.1). Catalysed by (E)-4-hydroxy-3-methylbut-2-enyl-diphosphate synthase: ABED_0613. Alternatively: 1-Hydroxy-2-methyl-2-butenyl 4-diphosphate + H2O + Oxidized flavodoxin <=> 2-C-Methyl-D-erythritol 2,4-cyclodiphosphate + Reduced flavodoxin (R10859, EC 1.17.7.3). Catalysed by (E)-4-hydroxy-3-methylbut-2-enyl-diphosphate synthase: ABED_0613.
7) 1-Hydroxy-2-methyl-2-butenyl 4-diphosphate => Isopentenyl diphosphate. 1-Hydroxy-2-methyl-2-butenyl 4-diphosphate + 2 Reduced ferredoxin + 2 H+ <=> Isopentenyl diphosphate + 2 Oxidized ferredoxin + H2O (R05884, EC 1.17.7.4). Catalysed by 4-hydroxy-3-methylbut-2-en-1-yl diphosphate reductase: ABED_1857.
8) Isopentenyl diphosphate <=> Dimethylallyl diphosphate. Reaction R01123. No gene is listed for this step.

C10-C20 isoprenoid biosynthesis, bacteria (module M00364, partly present)
1) Dimethylallyl diphosphate + Isopentenyl diphosphate => Geranyl diphosphate. Dimethylallyl diphosphate + Isopentenyl diphosphate <=> Diphosphate + Geranyl diphosphate (R01658, EC 2.5.1.1). Catalysed by geranylgeranyl diphosphate synthase, type II: ABED_0405.
2) Geranyl diphosphate + Isopentenyl diphosphate => trans,trans-Farnesyl diphosphate. Geranyl diphosphate + Isopentenyl diphosphate <=> Diphosphate + trans,trans-Farnesyl diphosphate (R02003, EC 2.5.1.10). Catalysed by geranylgeranyl diphosphate synthase, type II: ABED_0405.
3) trans,trans-Farnesyl diphosphate + Isopentenyl diphosphate => Geranylgeranyl diphosphate. trans,trans-Farnesyl diphosphate + Isopentenyl diphosphate <=> Diphosphate + Geranylgeranyl diphosphate (R02061, EC 2.5.1.29). Catalysed by geranylgeranyl diphosphate synthase, type II: ABED_0405.

Further reactions
trans-Anhydromevalonate 5-phosphate => Isopentenyl phosphate. trans-Anhydromevalonate 5-phosphate <=> Isopentenyl phosphate + CO2 (R12895, EC 4.1.1.126). Catalysed by flavin prenyltransferase: ABED_0914.
1-Hydroxy-2-methyl-2-butenyl 4-diphosphate => Dimethylallyl diphosphate. Dimethylallyl diphosphate + 2 Oxidized ferredoxin + H2O <=> 1-Hydroxy-2-methyl-2-butenyl 4-diphosphate + 2 Reduced ferredoxin + 2 H+ (R08210, EC 1.17.7.4). Catalysed by 4-hydroxy-3-methylbut-2-en-1-yl diphosphate reductase: ABED_1857.
trans,trans-Farnesyl diphosphate => di-trans,poly-cis-Undecaprenyl diphosphate. trans,trans-Farnesyl diphosphate + 8 Isopentenyl diphosphate <=> di-trans,poly-cis-Undecaprenyl diphosphate + 8 Diphosphate (R06447, EC 2.5.1.31). Catalysed by undecaprenyl diphosphate synthase: ABED_1997.
trans,trans-Farnesyl diphosphate => all-trans-Octaprenyl diphosphate. trans,trans-Farnesyl diphosphate + 5 Isopentenyl diphosphate <=> all-trans-Octaprenyl diphosphate + 5 Diphosphate (R09248, EC 2.5.1.90). Catalysed by octaprenyl-diphosphate synthase: ABED_0361.
